Pelethenecus_faecipullorum_corn_gapFilled_adapted (ParkinsonLab/Chicken_microbiome): UMP biosynthesis III
Organism: an organism or community that the file does not name
9 reactions and 8 genes.

- H2O + L-Glutamine => NH3 + L-Glutamate in the cytosol. L-Glutamine amidohydrolase (EC 6.3.5.5, 2.7.2.9), encoded by (k141_95_53638_56784 and k141_95_52581_53606) or k141_100_34512_36308.
- H2O + 2 ATP + L-Glutamine + H2CO3 => 2 ADP + Phosphate + 2 H+ + Carbamoylphosphate + L-Glutamate in the cytosol. hydrogen-carbonate:L-glutamine amido-ligase (ADP-forming, carbamate-phosphorylating) (EC 6.3.5.5, 2.7.2.9), encoded by k141_95_53638_56784 and k141_95_52581_53606.
- Carbamoylphosphate + L-Aspartate <=> Phosphate + H+ + N-Carbamoyl-L-aspartate in the cytosol. Carbamoyl-phosphate:L-aspartate carbamoyltransferase (EC 2.1.3.2), encoded by k141_95_50543_51361.
- H2O + S-Dihydroorotate <=> H+ + N-Carbamoyl-L-aspartate in the cytosol. (S)-Dihydroorotate amidohydrolase (EC 3.5.2.3), encoded by k141_95_51508_52560.
- NAD + S-Dihydroorotate => H+ + NADH + Orotate in the cytosol. (S)-dihydroorotate:NAD+ oxidoreductase (EC 1.3.1.14), encoded by k141_95_57549_58442.
- PRPP + Orotate => H+ + PPi + Orotidylic acid in the cytosol. Orotidine-5'-phosphate:diphosphate phospho-alpha-D-ribosyl-transferase (EC 2.4.2.10), encoded by k141_95_59151_59777.
- H+ + Orotidylic acid => CO2 + UMP in the cytosol. orotidine-5'-phosphate carboxy-lyase (UMP-forming) (EC 4.1.1.23), encoded by k141_95_58445_59134.
- 2 ATP + NH3 + H2CO3 => 2 ADP + Phosphate + 2 H+ + Carbamoylphosphate in the cytosol. rxn07456 (EC 6.3.5.5, 2.7.2.9), encoded by k141_95_53638_56784 and k141_95_52581_53606.
- PRPP + 5-FU => PPi + 5-Fluorouridine monophosphate in the cytosol. 5-fluorouridine monophosphate:diphosphate phospho-alpha-D-ribosyl-transferase (EC 2.4.2.10), encoded by k141_95_59151_59777.